One subsystem of AGORA2 Enterococcus faecalis B4267, a genome-scale metabolic model of Enterococcus faecalis B4267, version 2.01: 12 reactions and 12 genes.

1. 5aizc decarboxylase, EC 4.1.1.21
   5-amino-1-(5-phospho-D-ribosyl)imidazole-4-carboxylate + H+ -> 5-amino-1-(5-phospho-D-ribosyl)imidazole + CO2  (cytosol)
   Genes: ((SQE_RS14655 or SQE_RS12145) and SQE_RS12150) or (SQE_RS14655 or SQE_RS12145) or SQE_RS12150

2. Adenosine Deaminase, EC 3.5.4.4
   Adenosine + H2O + H+ -> Inosine + Ammonium  (cytosol)
   Genes: SQE_RS04850

3. Purine-Nucleoside Phosphorylase (Inosine), EC 2.4.2.1, 2.4.2.15
   Inosine + phosphate <-> Hypoxanthine + alpha-D-Ribose 1-phosphate  (cytosol)
   Genes: SQE_RS04915 or SQE_RS04910

4. Purine-Nucleoside Phosphorylase (Deoxyinosine), EC 2.4.2.1, 2.4.2.4
   Deoxyinosine + phosphate <-> 2-Deoxy-D-ribose 1-phosphate + Hypoxanthine  (cytosol)
   Genes: SQE_RS04910 or SQE_RS04915

5. Purine-Nucleoside Phosphorylase (Deoxyadenosine), EC 2.4.2.1
   2-deoxyadenosine + phosphate <-> 2-Deoxy-D-ribose 1-phosphate + Adenine  (cytosol)
   Genes: SQE_RS04915 or SQE_RS04910

6. Purine-Nucleoside Phosphorylase (Deoxyguanosine), EC 2.4.2.1, 2.4.2.4
   Deoxyguanosine + phosphate <-> 2-Deoxy-D-ribose 1-phosphate + Guanine  (cytosol)
   Genes: SQE_RS04915 or SQE_RS04910

7. Purine-Nucleoside Phosphorylase (Guanosine), EC 2.4.2.1, 2.4.2.15
   Guanosine + phosphate <-> Guanine + alpha-D-Ribose 1-phosphate  (cytosol)
   Genes: SQE_RS04910 or SQE_RS04915

8. adenosine hydrolase, EC 3.2.2.8
   Adenosine + H2O -> Adenine + D-ribose  (cytosol)
   Genes: SQE_RS12770

9. allantoinase, EC 3.5.2.5
   Allantoin + H2O -> allantoate + H+  (cytosol)
   Genes: SQE_RS17915

10. 5-Nucleotidase (IMP), EC 3.1.3.5, 3.1.3.99
   H2O + IMP -> Inosine + phosphate  (cytosol)
   Genes: SQE_RS04530

11. xanthine phosphoribosyltransferase, EC 2.4.2.22, 2.4.2.8
   5-Phospho-alpha-D-ribose 1-diphosphate + Xanthine -> Diphosphate + Xanthosine 5-phosphate  (cytosol)
   Genes: SQE_RS05270 or SQE_RS14670

12. Xanthine:NAD+ Oxidoreductase, EC 1.17.1.4
   H2O + NAD+ + Xanthine -> H+ + NADH + Urate  (cytosol)
   Genes: SQE_RS15465 and SQE_RS15465 and unknown gene

Genes: SQE_RS14655, SQE_RS12145, SQE_RS12150, SQE_RS04850, SQE_RS12770, SQE_RS17915, SQE_RS04530, SQE_RS04915, SQE_RS04910, SQE_RS05270, SQE_RS14670, SQE_RS15465

Subsystem: Purine catabolism